Histidine metabolism - Candidatus Hodgkinia cicadicola TETUND1
KEGG pathway hcc00340
Organism: Candidatus Hodgkinia cicadicola TETUND1 (Prokaryotes > Bacteria > Alphaproteobacteria > Hodgkinia)
Genes are placed on KEGG's reference pathway by orthology. The organism may not use every step.
Only part of this genome's gene assignments is listed here.
Class: Metabolism > Amino acid metabolism

## Histidine biosynthesis, PRPP => histidine (module M00026, partly present)
1) 5-Phospho-alpha-D-ribose 1-diphosphate <=> 1-(5-Phospho-D-ribosyl)-ATP. 1-(5-Phospho-D-ribosyl)-ATP + Diphosphate <=> ATP + 5-Phospho-alpha-D-ribose 1-diphosphate (R01071, EC 2.4.2.17). Catalysed by ATP phosphoribosyltransferase: hisG (HCTETUND1_074).
2) 1-(5-Phospho-D-ribosyl)-ATP => Phosphoribosyl-AMP. 1-(5-Phospho-D-ribosyl)-ATP + H2O <=> Phosphoribosyl-AMP + Diphosphate (R04035, EC 3.6.1.31). Catalysed by phosphoribosyl-AMP cyclohydrolase / phosphoribosyl-ATP pyrophosphohydrolase: hisI (HCTETUND1_147).
3) Phosphoribosyl-AMP => 5-(5-Phospho-D-ribosylaminoformimino)-1-(5-phosphoribosyl)-imidazole-4-carboxamide. Phosphoribosyl-AMP + H2O <=> 5-(5-Phospho-D-ribosylaminoformimino)-1-(5-phosphoribosyl)-imidazole-4-carboxamide (R04037, EC 3.5.4.19). Catalysed by phosphoribosyl-AMP cyclohydrolase / phosphoribosyl-ATP pyrophosphohydrolase: hisI.
4) 5-(5-Phospho-D-ribosylaminoformimino)-1-(5-phosphoribosyl)-imidazole-4-carboxamide <=> N-(5'-Phospho-D-1'-ribulosylformimino)-5-amino-1-(5''-phospho-D-ribosyl)-4-imidazolecarboxamide (R04640, EC 5.3.1.16). Catalysed by phosphoribosylformimino-5-aminoimidazole carboxamide ribotide isomerase: hisA (HCTETUND1_145).
5) N-(5'-Phospho-D-1'-ribulosylformimino)-5-amino-1-(5''-phospho-D-ribosyl)-4-imidazolecarboxamide => D-erythro-1-(Imidazol-4-yl)glycerol 3-phosphate. N-(5'-Phospho-D-1'-ribulosylformimino)-5-amino-1-(5''-phospho-D-ribosyl)-4-imidazolecarboxamide + L-Glutamine <=> D-erythro-1-(Imidazol-4-yl)glycerol 3-phosphate + 1-(5'-Phosphoribosyl)-5-amino-4-imidazolecarboxamide + L-Glutamate (R04558, EC 4.3.2.10). Catalysed by imidazole glycerol-phosphate synthase subunit HisF: hisF (HCTETUND1_146); imidazole glycerol-phosphate synthase subunit HisH: hisH (HCTETUND1_144).
6) D-erythro-1-(Imidazol-4-yl)glycerol 3-phosphate => 3-(Imidazol-4-yl)-2-oxopropyl phosphate. D-erythro-1-(Imidazol-4-yl)glycerol 3-phosphate <=> 3-(Imidazol-4-yl)-2-oxopropyl phosphate + H2O (R03457, EC 4.2.1.19). Catalysed by imidazoleglycerol-phosphate dehydratase: hisB (HCTETUND1_143).
7) 3-(Imidazol-4-yl)-2-oxopropyl phosphate <=> L-Histidinol phosphate. Reaction R03243.
8) L-Histidinol phosphate => L-Histidinol. Reaction R03013.
9) L-Histidinol => L-Histidinal. L-Histidinol + NAD+ <=> L-Histidinal + NADH + H+ (R03012, EC 1.1.1.23). Catalysed by histidinol dehydrogenase: hisD (HCTETUND1_037).
10) L-Histidinal => L-Histidine. L-Histidinal + H2O + NAD+ <=> L-Histidine + NADH + H+ (R01163, EC 1.1.1.23). Catalysed by histidinol dehydrogenase: hisD.
